Pathway: Carbon fixation pathways in prokaryotes - Sphingobacterium sp. ML3W
KEGG pathway sht00720
Organism: Sphingobacterium sp. ML3W (Prokaryotes > Bacteria > Bacteroidota > Sphingobacterium)
The steps and any description are KEGG's general ones. This genome's genes are matched to them by orthology.
Class: Metabolism > Energy metabolism

Carbon fixation is an important pathway for autotrophs living in various environments. Plants and cyanobacteria fix CO2 as organic compounds using solar energy mainly by the reductive pentose phosphate cycle (also called Calvin cycle, Calvin-Benson cycle, or Calvin-Benson-Bassham cycle). There are, at least, five additional carbon fixation pathways known to exist in autotrophic bacteria and archaea, which differ in reducing compounds, energy source, and oxygen sensitivity of enzymes. (i) The reductive citric acid cycle (Arnon-Buchanan cycle) is found in microaerophiles and anaerobes, such as green sulfur bacteria. In one complete turn of this cycle, four molecules of CO2 are fixed by the enzymes that are sensitive to oxygen, resulting in the production of one molecule of oxaloacetate, which is itself an intermediate of the cycle. (ii) The reductive acetyl-CoA pathway (Wood-Ljungdahl pathway) is found in strictly anaerobic bacteria and archaea (Proteobacteria, Planctomycetes, Spirochaetes, and Euryarchaeota), some of which are methane-forming. A bifunctional enzyme, carbon monoxide dehydrogenase/acetyl-CoA synthase, catalyzes the reactions from CO2 to CO and from CO2 to a methyl group, and then to generate acetyl-CoA. (iii) The 3-hydroxypropionate bicycle is found in some green non-sulphur bacteria of the family Chloroflexaceae. In one complete turn of this bicycle, three molecules of bicarbonate are converted into one molecule of pyruvate. In addition, this bicycle provides the secondary benefit of useful intermediates for biosynthesis: acetyl-CoA, glyoxylate, and succinyl-CoA. (iv) The hydroxypropionate-hydroxybutyrate cycle is found in aerobic Crenarchaeota, Acidianus, Metallosphaera, and Sulfolobales. Some of the intermediates and the carboxylation reactions are the same as in the 3-hydroxypropionate bicycle. One complete turn of this cycle generates two molecules of acetyl-CoA, one of which is reutilized in the the cycle and the other is removed for cell material biosynthesis. (v) The dicarboxylate-hydroxybutyrate cycle was named after its intermediates: succinate (a kind of dicarboxylate) and hydroxybutyrate. This cycle has been found only in Ignicoccus hospitals, a strictly anaerobic hyperthermophilic archaea. Recent genome study suggests that this cycle may exist in Desulfurococcales (to which Ignicoccus belongs) and Thermoproteales (a taxon close to the origin of archaea). The first half of the cycle, from acetyl-CoA to succinate-CoA, corresponds to the reductive citric acid cycle and the latter half of the cycle, from succinate-CoA to two molecules of acetyl-CoA, corresponds to the hydroxypropionate-hydroxybutyrate cycle.

Reductive citrate cycle (Arnon-Buchanan cycle) (module M00173, partly present)
Step 1: Acetyl-CoA => Pyruvate. Reaction R01196 or R10866. No gene is listed for this step.
Step 2: Pyruvate => Phosphoenolpyruvate. Reaction R00199 or R00206. No gene is listed for this step.
Step 3: Phosphoenolpyruvate => Oxaloacetate. Orthophosphate + Oxaloacetate <=> H2O + Phosphoenolpyruvate + CO2 (R00345, EC 4.1.1.31). Catalysed by phosphoenolpyruvate carboxylase: KO02_05655.
Step 4: Oxaloacetate => (S)-Malate. (S)-Malate + NAD+ <=> Oxaloacetate + NADH + H+ (R00342, EC 1.1.1.37). Catalysed by malate dehydrogenase: KO02_17125.
Step 5: (S)-Malate <=> Fumarate. (S)-Malate <=> Fumarate + H2O (R01082, EC 4.2.1.2). Catalysed by fumarate hydratase, class II: fumC (KO02_20570).
Step 6: Fumarate <=> Succinate. Quinone + Succinate <=> Hydroquinone + Fumarate (R02164, EC 1.3.5.1). Catalysed by succinate dehydrogenase flavoprotein subunit: sdhA (KO02_02595); succinate dehydrogenase iron-sulfur subunit: KO02_02590, KO02_08195; succinate dehydrogenase cytochrome b subunit: KO02_02600.
Step 7: Succinate => Succinyl-CoA. ATP + Succinate + CoA <=> ADP + Orthophosphate + Succinyl-CoA (R00405, EC 6.2.1.5). Catalysed by succinyl-CoA synthetase alpha subunit: KO02_04310; succinyl-CoA synthetase beta subunit: sucC (KO02_03645).
Step 8: Succinyl-CoA => 2-Oxoglutarate. Reaction R01197. No gene is listed for this step.
Step 9: 2-Oxoglutarate => Isocitrate. Isocitrate + NADP+ <=> 2-Oxoglutarate + CO2 + NADPH + H+ (R00267, EC 1.1.1.42). Catalysed by isocitrate dehydrogenase: KO02_08105, KO02_11130.
Step 10: Isocitrate => cis-Aconitate. Isocitrate <=> cis-Aconitate + H2O (R01900, EC 4.2.1.3). Catalysed by aconitate hydratase 2 / 2-methylisocitrate dehydratase: KO02_14275; aconitate hydratase A / 2-methylisocitrate dehydratase: acnA (KO02_11275), KO02_14270.
Step 11: cis-Aconitate => Citrate. Citrate <=> cis-Aconitate + H2O (R01325, EC 4.2.1.3). Catalysed by aconitate hydratase 2 / 2-methylisocitrate dehydratase: KO02_14275; aconitate hydratase A / 2-methylisocitrate dehydratase: acnA, KO02_14270.
Step 12: Citrate => (3S)-Citryl-CoA. Reaction R01322. No gene is listed for this step.
Step 13: (3S)-Citryl-CoA => Oxaloacetate + Acetyl-CoA. Reaction R00354. No gene is listed for this step.

Further reactions
  Acetyl-CoA => Malonyl-CoA. ATP + Acetyl-CoA + HCO3- <=> ADP + Orthophosphate + Malonyl-CoA (R00742, EC 6.4.1.2). Catalysed by acetyl-CoA carboxylase, biotin carboxylase subunit: KO02_03970; acetyl-CoA carboxylase carboxyl transferase subunit alpha: KO02_12955; acetyl-CoA carboxylase carboxyl transferase subunit beta: KO02_03495; acetyl-CoA carboxylase biotin carboxyl carrier protein: KO02_03975.
  Acetoacetyl-CoA => Acetyl-CoA. 2 Acetyl-CoA <=> CoA + Acetoacetyl-CoA (R00238, EC 2.3.1.9). Catalysed by acetyl-CoA C-acetyltransferase: KO02_06545.
  10-Formyltetrahydrofolate => 5,10-Methenyltetrahydrofolate. 5,10-Methenyltetrahydrofolate + H2O <=> 10-Formyltetrahydrofolate + H+ (R01655, EC 3.5.4.9). Catalysed by methylenetetrahydrofolate dehydrogenase (NADP+) / methenyltetrahydrofolate cyclohydrolase: KO02_07030.
  5,10-Methenyltetrahydrofolate => 5,10-Methylenetetrahydrofolate. 5,10-Methylenetetrahydrofolate + NADP+ <=> 5,10-Methenyltetrahydrofolate + NADPH (R01220, EC 1.5.1.5). Catalysed by methylenetetrahydrofolate dehydrogenase (NADP+) / methenyltetrahydrofolate cyclohydrolase: KO02_07030.
  5,10-Methylenetetrahydrofolate => 5-Methyltetrahydrofolate. 5-Methyltetrahydrofolate + NAD+ <=> 5,10-Methylenetetrahydrofolate + NADH + H+ (R07168, EC 1.5.1.54). Catalysed by methylenetetrahydrofolate reductase (NADH): KO02_20750.
  Acetate => Acetyl-CoA. ATP + Acetate + CoA <=> AMP + Diphosphate + Acetyl-CoA (R00235, EC 6.2.1.1). Catalysed by acetyl-CoA synthetase: KO02_19945.
